Fluorobenzoate degradation in Bacillus cereus m1550
Subsystem of AGORA2 Bacillus cereus m1550, a genome-scale metabolic model of Bacillus cereus m1550, version 2.01. It holds 3 reactions and 1 gene.

1. 3-fluorocyclohexadiene-cis,cis-1,2-diol-1-carboxylate:NAD+oxidoreductase (decarboxylating)
   3-Fluorocyclohexadiene-cis,cis-1,2-diol-1-carboxylate + NAD+ => 3-Fluorocatechol + CO2 + NADH  (cytosol)
   Genes: WP_001048430.1

2. 4-fluorocyclohexadiene-cis,cis-1,2-diol-1-carboxylate:NAD+oxidoreductase (decarboxylating)
   4-Fluorocyclohexadiene-cis,cis-1,2-diol-1-carboxylate + NAD+ <=> 4-Fluorocatechol + CO2 + NADH  (cytosol)
   Genes: WP_001048430.1

3. 5-Fluorocyclohexadiene-cis,cis-1,2-diol-1-carboxylate:NAD+oxidoreductase (decarboxylating)
   5-Fluorocyclohexadiene-cis,cis-1,2-diol-1-carboxylate + NAD+ <=> 4-Fluorocatechol + CO2 + NADH  (cytosol)
   Genes: WP_001048430.1